One subsystem of GCF_009874055.1 (pascalaldo/bigg_models_data), a genome-scale metabolic model of an organism or community that the file does not name: 4 reactions.
The model file names no subsystems; reactions are grouped by the subsystem or pathway that their identifiers have in BiGG, VMH, KEGG or MetaCyc, so a group may be only a fragment of its pathway.

1. DH23t
   2,3-Dihydroxybenzoate [cytosol] + H+ [cytosol] → 2,3-dihydroxybenzoate [extracellular space]

Boundary reactions, cytosol, both ways: Biotin.

Boundary reactions, extracellular space, leaves the system: Hydroxylamine.

Boundary reactions, extracellular space, both ways: Thiamin.

Subsystem: Transport of unknown mechanism